One subsystem of 40520.0 (lanl/friendlyNets), a genome-scale metabolic model of Blautia obeum: 9 reactions and 10 genes.
The model file names no subsystems; reactions are grouped by the subsystem or pathway that their identifiers have in BiGG, VMH, KEGG or MetaCyc, so a group may be only a fragment of its pathway.

- L-histidinol-phosphate + 2-Oxoglutarate <-> imidazole acetol-phosphate + L-Glutamate in the cytosol. 5-Amino-2-oxopentanoate:2-oxoglutarate aminotransferase (EC 2.6.1.9), encoded by WP_025579247.1.
- ATP + PRPP -> Phosphoribosyl-ATP + PPi + H+ in the cytosol. 1-(5-phospho-D-ribosyl)-ATP:diphosphate phospho-alpha-D-ribosyl-transferase (EC 2.4.2.17), encoded by WP_008702990.1 or WP_008702989.1.
- H2O + L-histidinol-phosphate -> L-Histidinol + Phosphate in the cytosol. L-Histidinol-phosphate phosphohydrolase (EC 3.1.3.15), encoded by WP_008704063.1.
- NAD + L-Histidinol <-> L-Histidinal + NADH + H+ in the cytosol. L-Histidinol:NAD+ oxidoreductase (EC 1.1.1.23), encoded by WP_008702991.1.
- H2O + NAD + L-Histidinal -> L-Histidine + NADH + 2 H+ in the cytosol. L-Histidinal:NAD+ oxidoreductase (EC 1.1.1.23), encoded by WP_008702991.1.
- phosphoribosylformiminoaicar-phosphate + H+ <-> phosphoribulosylformimino-AICAR-phosphate in the cytosol. N-(5'-Phospho-D-ribosylformimino)-5-amino-1- (5''-phospho-D-ribosyl)-4-imidazolecarboxamide ketol-isomerase (EC 5.3.1.16), encoded by WP_055060080.1.
- L-Glutamine + phosphoribulosylformimino-AICAR-phosphate -> D-erythro-imidazol-glycerol-phosphate + L-Glutamate + 2 H+ + AICAR in the cytosol. Imidazole-glycerol-3-phosphate synthase (EC 2.4.2.-, 4.1.3.-, 4.3.2.10), encoded by WP_008703500.1 or WP_055059472.1.
- D-erythro-imidazol-glycerol-phosphate -> H2O + imidazole acetol-phosphate in the cytosol. D-erythro-1-(Imidazol-4-yl)glycerol 3-phosphate hydro-lyase (EC 4.2.1.19), encoded by WP_008702993.1.
- Imidazole acetaldehyde + H2O + NAD -> 4-Imidazoleacetate + NADH + 2 H+ in the cytosol. Imidazole acetaldehyde:NAD+ oxidoreductase (EC 1.2.1.3), encoded by WP_055059483.1.

Subsystem: Histidine metabolism